Transport, Outer Membrane in an organism or community that the file does not name
Subsystem of universe_archaea (cdanielmachado/carveme), a genome-scale metabolic model of an organism or community that the file does not name. It holds 186 reactions.
The model file names no subsystems; reactions are grouped by the subsystem or pathway that their identifiers have in BiGG, VMH, KEGG or MetaCyc, so a group may be only a fragment of its pathway.

- 1 3 Diaminopropane [extracellular space] <-> 1 3 Diaminopropane [periplasm]. 1 3 Diaminopropane transport via diffusion  extracellular to periplasm, no gene assigned.
- 1,3-Propanediol [extracellular space] <-> 1,3-Propanediol [periplasm]. 1,3-propanediol transporter via diffusion (extracellular to periplasm), no gene assigned.
- 1,4-alpha-D-glucan [extracellular space] -> 1,4-alpha-D-glucan [periplasm]. 1,4-alpha-D-glucan transport via diffusion (extracellular to periplasm) irreversible (EC 2.4.1.161), no gene assigned.
- 2,5-diketo-D-gluconate [extracellular space] <-> 2,5-diketo-D-gluconate [periplasm]. 2 5 diketo D gluconate transport via diffusion  extracellular to periplasm, no gene assigned.
- 2-Dehydro-D-gluconate [extracellular space] <-> 2-Dehydro-D-gluconate [periplasm]. Ketogluconate transport via diffusion  extracellular to periplasm, no gene assigned.
- 2-Oxobutanoate [extracellular space] <-> 2-Oxobutanoate [periplasm]. 2-oxobutanoate transport via diffusion (extracellular to periplasm), no gene assigned.
- 3,4-Dihydroxy-trans-cinnamate [extracellular space] <-> 3,4-Dihydroxy-trans-cinnamate [periplasm]. DHCINM transport via diffusion  extracellular to periplasm, no gene assigned.
- 3,4-Dihydroxy-L-phenylalanine [extracellular space] <-> 3,4-Dihydroxy-L-phenylalanine [periplasm]. 3 4 Dihydroxy L phenylalanine transport, no gene assigned.
- 3-Methylbutanoic acid [extracellular space] <-> 3-Methylbutanoic acid [periplasm]. 3-methylbutanoic acid transport via diffusion (extracellular to periplasm), no gene assigned.
- 3-Oxoadipate [extracellular space] <-> 3-Oxoadipate [periplasm]. 3OXOADPt LPAREN ex RPAREN, no gene assigned.
- 3,4-Dihydroxybenzoate [extracellular space] <-> 3,4-Dihydroxybenzoate [periplasm]. Protocatechuate outher membrane transport, no gene assigned.
- 4-aminobenzoyl-glutamate [extracellular space] <-> 4-aminobenzoyl-glutamate [periplasm]. P-aminobenzoyl glutamate transport via diffusion (extracellular to periplasm), no gene assigned.
- 4-Hydroxybenzaldehyde [extracellular space] <-> 4-Hydroxybenzaldehyde [periplasm]. 4-hydroxybenzaldehyde transport via diffusion (extracellular to periplasm), no gene assigned.
- 4-Hydroxybenzoate [extracellular space] <-> 4-Hydroxybenzoate [periplasm]. 4-Hydroxybenzoate transport (extracellular), no gene assigned.
- Cis 4 Hydroxy D proline [extracellular space] <-> Cis 4 Hydroxy D proline [periplasm]. Cis 4 hydroxy L proline transport  extracellular, no gene assigned.
- Trans 4 Hydroxy L proline [extracellular space] <-> Trans 4 Hydroxy L proline [periplasm]. Trans 4 hydroxy L proline transport  extracellular, no gene assigned.
- 4 Hydroxypentanoate [extracellular space] <-> 4 Hydroxypentanoate [periplasm]. 4 Hydroxypentanoate transport via diffusion, no gene assigned.
- 4 Oxopentanoate [extracellular space] <-> 4 Oxopentanoate [periplasm]. 4 Oxopentanoate transport via diffusion, no gene assigned.
- 5-Aminopentanoate [extracellular space] <-> 5-Aminopentanoate [periplasm]. D amino valeric acid transport via diffusion  extracellular to periplasm, no gene assigned.
- 5-Oxoproline [extracellular space] <-> 5-Oxoproline [periplasm]. L oxoproline transport via diffusion  extracellular, no gene assigned.
- 6 acetylthiohexanoic acid [extracellular space] -> 6 acetylthiohexanoic acid [periplasm]. 6 acetylthiohexanoic acid transport via diffusion  extracellular to periplasm, no gene assigned.
- 6-Hydroxynicotinate [extracellular space] <-> 6-Hydroxynicotinate [periplasm]. Nicotinic acid transport, no gene assigned.
- N-Acetylneuraminate [extracellular space] <-> N-Acetylneuraminate [periplasm]. N-acetylneuraminate transport via diffusion (extracellular to periplasm), no gene assigned.
- R Acetoin [extracellular space] <-> R Acetoin [periplasm]. Acetoin transpor  external, no gene assigned.
- Adenosine [extracellular space] <-> Adenosine [periplasm]. Adenosine transport via diffusion (extracellular to periplasm), no gene assigned.
- Silver [extracellular space] <-> Silver [periplasm]. Copper  Ag  transport via diffusion  extracellular to periplasm, no gene assigned.
- (2R,4S)-2-methyl-2,3,3,4-tetrahydroxytetrahydrofuran [extracellular space] <-> (2R,4S)-2-methyl-2,3,3,4-tetrahydroxytetrahydrofuran [periplasm]. Ai2 transport, outer membrane, no gene assigned.
- L alaninylhistidine [extracellular space] <-> L alaninylhistidine [periplasm]. L Alaninylhistidine transport via diffusion  extracellular to periplasm, no gene assigned.
- L alaninylleucine [extracellular space] <-> L alaninylleucine [periplasm]. L Alaninylleucine transport via diffusion  extracellular to periplasm, no gene assigned.
- L alaninylthreonine [extracellular space] <-> L alaninylthreonine [periplasm]. L Alaninylthreonine transport via diffusion  extracellular to periplasm, no gene assigned.
- L alaninyltryptophan [extracellular space] <-> L alaninyltryptophan [periplasm]. L Alaninyltryptophan transport via diffusion  extracellular to periplasm, no gene assigned.
- Ampicillin [extracellular space] <-> Ampicillin [periplasm]. Ampicilin transport  extracellular, no gene assigned.
- Arsenate [extracellular space] <-> Arsenate [periplasm]. Arsenate transporter (extracellular to periplasm), no gene assigned.
- Beta alanylL alanine [extracellular space] <-> Beta alanylL alanine [periplasm]. Beta alanyl L alanine transport via diffusion  extracellular to periplasm, no gene assigned.
- Beta alanyl beta alanine [extracellular space] <-> Beta alanyl beta alanine [periplasm]. Beta alanyl beta alanine transport via diffusion  extracellular to periplasm, no gene assigned.
- Beta alanylL glycine [extracellular space] <-> Beta alanylL glycine [periplasm]. Beta alanyl L glycine transport via diffusion  extracellular to periplasm, no gene assigned.
- Beta alanylL leucine [extracellular space] <-> Beta alanylL leucine [periplasm]. L Histidinylglycine transport via diffusion  extracellular to periplasm, no gene assigned.
- Biliverdin cytosol [extracellular space] <-> Biliverdin cytosol [periplasm]. Biliverdin transport via diffusion  extracellular to periplasm, no gene assigned.
- Beta Alaninamide [extracellular space] <-> Beta Alaninamide [periplasm]. Beta Alaninamide transport via diffusion  extracellular to periplasm, no gene assigned.
- R R 2 3 Butanediol [extracellular space] <-> R R 2 3 Butanediol [periplasm]. Butanediol transporter  external, no gene assigned.
- Butanol [extracellular space] <-> Butanol [periplasm]. Butanol transport via diffusion (extracellular to periplasm), no gene assigned.
- Benzyl alcohol [periplasm] <-> Benzyl alcohol [extracellular space]. Benzyl alcohol transport via diffusion (extraorganism to periplasm), no gene assigned.
- Benzaldehyde [periplasm] <-> Benzaldehyde [extracellular space]. Benzaldehyde transport via diffusion (Extra-organism to periplasm), no gene assigned.
- Benzoate [extracellular space] <-> Benzoate [periplasm]. Benzoate transport via diffusion (extracellular to periplasm), no gene assigned.
- L-Carnosine [extracellular space] <-> L-Carnosine [periplasm]. L Carnosine transport via diffusion  extracellular to periplasm, no gene assigned.
- Catechol [extracellular space] <-> Catechol [periplasm]. Catechol transport via diffusion  extracellular to periplasm, no gene assigned.
- Cellulose (n=4 repeating units) [periplasm] -> Cellulose (n=4 repeating units) [extracellular space]. Cellulose export system, no gene assigned.
- Methane [extracellular space] <-> Methane [periplasm]. Methane Transport(extracellular via diffusion), no gene assigned.
- Choline sulfate [extracellular space] <-> Choline sulfate [periplasm]. CHOLS LPAREN ex RPAREN, no gene assigned.
- Chorismate [extracellular space] <-> Chorismate [periplasm]. Chorismate transport via diffusion  extracellular to periplasm, no gene assigned.
- Trans-Cinnamate [extracellular space] <-> Trans-Cinnamate [periplasm]. Cinnamic acid transport  diffusion  extra organism, no gene assigned.
- Chloramphenicol [periplasm] + H+ [periplasm] -> Chloramphenicol [extracellular space] + H+ [cytosol]. Chloramphenicol transport via TolC system, no gene assigned.
- Coniferol [extracellular space] <-> Coniferol [periplasm]. Conyferyl alcohol transport via diffusion  extracellular to periplasm, no gene assigned.
- Carbon monoxide [extracellular space] <-> Carbon monoxide [periplasm]. Co transport via diffusion (extracellular to periplasm), no gene assigned.
- Coprogen [extracellular space] + H+ [periplasm] -> Coprogen [periplasm] + H+ [cytosol]. Coprogen transport via ton system (extracellular), no gene assigned.
- Creatine cytosol [extracellular space] <-> Creatine cytosol [periplasm]. Creatine transport via diffusion  extracellular to periplasm, no gene assigned.
- Chromate [extracellular space] <-> Chromate [periplasm]. Cromate transport via diffusion (extracellular to periplasm), no gene assigned.
- Creatinine [extracellular space] <-> Creatinine [periplasm]. Creatinine transport via diffusion  extracellular to periplasm, no gene assigned.
- Copper [extracellular space] + H+ [periplasm] -> Copper [periplasm] + H+ [cytosol]. Cupper transport via ton system  extracellular, no gene assigned.
- Deoxyadenosine [extracellular space] <-> Deoxyadenosine [periplasm]. Deoxyadenosine transport via diffusion (extracellular to periplasm), no gene assigned.
- D-Arginine [extracellular space] <-> D-Arginine [periplasm]. D arginine transport via diffusion  extracellular to periplasm, no gene assigned.
- D Asparagine [extracellular space] <-> D Asparagine [periplasm]. D asparagine transport via diffusion  extracellular to periplasm, no gene assigned.
- Deoxycytidine [extracellular space] <-> Deoxycytidine [periplasm]. Deoxycytidine transport via diffusion (extracellular to periplasm), no gene assigned.
- Dodecanoate (n-C12:0) [extracellular space] -> Dodecanoate (n-C12:0) [periplasm]. Fatty acid (dodecanoate) transport via facilitated irreversible diffusion (extracellular to periplasm), no gene assigned.
- 1 4 Diguanidinobutane [extracellular space] <-> 1 4 Diguanidinobutane [periplasm]. 1 4 Diguanidinobutane transport via diffusion  extracellular to periplasm, no gene assigned.
- D Leucine [extracellular space] <-> D Leucine [periplasm]. D leucine transport via diffusion  extracellular to periplasm, no gene assigned.
- D-Lysine [extracellular space] <-> D-Lysine [periplasm]. D lysine transport via diffusion  extracellular to periplasm, no gene assigned.
- N,N-Dimethylglycine [extracellular space] <-> N,N-Dimethylglycine [periplasm]. Dimethylglycine transport via diffusion  extracellular to periplasm, no gene assigned.
- Dimethyl sulfone [extracellular space] <-> Dimethyl sulfone [periplasm]. Dimethyl sulfone transport via diffusion  extracellular to periplasm, no gene assigned.
- D-Ornithine [extracellular space] <-> D-Ornithine [periplasm]. D ornithine transport via diffusion  extracellular to periplasm, no gene assigned.
- Doxorubicin [periplasm] + H+ [periplasm] -> Doxorubicin [extracellular space] + H+ [cytosol]. Doxorubicin transport via TolC system, no gene assigned.
- D-phenylalanine [extracellular space] <-> D-phenylalanine [periplasm]. D phenylalanine transport via diffusion  extracellular to periplasm, no gene assigned.
- D-Proline [extracellular space] <-> D-Proline [periplasm]. D proline transport via diffusion  extracellular to periplasm, no gene assigned.
- D Tyrosine [extracellular space] <-> D Tyrosine [periplasm]. D tyrosine transport via diffusion  extracellular to periplasm, no gene assigned.
- Deoxyuridine [extracellular space] <-> Deoxyuridine [periplasm]. Deoxyuridine transport via diffusion (extracellular to periplasm), no gene assigned.
- D Valine [extracellular space] <-> D Valine [periplasm]. D valine transport via diffusion  extracellular to periplasm, no gene assigned.
- L Ectoine [extracellular space] <-> L Ectoine [periplasm]. L ectoine transport via diffusion  extracellular to periplasm, no gene assigned.
- FAD [periplasm] <-> FAD [extracellular space]. FAD transport, outer membrane, no gene assigned.
- Fe(III)dicitrate [extracellular space] + H+ [periplasm] -> Fe(III)dicitrate [periplasm] + H+ [cytosol]. Ferric-dicitrate transport via ton system (extracellular), no gene assigned.
- Ferric 2,3-dihydroxybenzoylserine [extracellular space] + H+ [periplasm] -> Ferric 2,3-dihydroxybenzoylserine [periplasm] + H+ [cytosol]. Ferric 2,3-dihydroxybenzoylserine transport via ton system (extracellular), no gene assigned.
- Fe(III)hydroxamate [extracellular space] + H+ [periplasm] -> Fe(III)hydroxamate [periplasm] + H+ [cytosol]. Fe(III)hydroxamine transport via ton system (extracellular), no gene assigned.
- Fe-enterobactin [extracellular space] + H+ [periplasm] -> Fe-enterobactin [periplasm] + H+ [cytosol]. Fe-enterobactin transport via ton system (extracellular), no gene assigned.
- Generic ferrioxamine-Fe-III [extracellular space] + H+ [periplasm] -> Generic ferrioxamine-Fe-III [periplasm] + H+ [cytosol]. Ferroxamine transport via ton system (extracellular), no gene assigned.
- Ferulate [extracellular space] <-> Ferulate [periplasm]. Ferulate transport via diffusion  extracellular to periplasm, no gene assigned.
- FMN C17H19N4O9P [periplasm] <-> FMN C17H19N4O9P [extracellular space]. FMN transport, outer membrane, no gene assigned.
- Fusidic acid [periplasm] + H+ [periplasm] -> Fusidic acid [extracellular space] + H+ [cytosol]. Fusidic acid transport via TolC system, no gene assigned.
- Gallic acid [extracellular space] <-> Gallic acid [periplasm]. Gallate outer membrane porin transport, no gene assigned.
- Glutarate [extracellular space] <-> Glutarate [periplasm]. Glutarate transport via diffusion  extracellular to periplasm, no gene assigned.
- Glycol [extracellular space] <-> Glycol [periplasm]. Glycol transport difusion, no gene assigned.
- L glycinylglutamine [extracellular space] <-> L glycinylglutamine [periplasm]. L Glycinylglutamine transport via diffusion  extracellular to periplasm, no gene assigned.
- L glycinylglutamate [extracellular space] <-> L glycinylglutamate [periplasm]. L Histidinylglycine transport via diffusion  extracellular to periplasm, no gene assigned.
- Glycylglycine [extracellular space] <-> Glycylglycine [periplasm]. L Glycinylglycine transport via diffusion  extracellular to periplasm, no gene assigned.
- L Glycinylmethionine [extracellular space] <-> L Glycinylmethionine [periplasm]. L Glycinylmethionine transport via diffusion  extracellular to periplasm, no gene assigned.
- Glycylphenylalanine [extracellular space] <-> Glycylphenylalanine [periplasm]. L GlyPhe transport via diffusion  extracellular to periplasm, no gene assigned.
- L glycinylserine [extracellular space] <-> L glycinylserine [periplasm]. L Glycinylserine transport via diffusion  extracellular to periplasm, no gene assigned.
- Guanine [extracellular space] <-> Guanine [periplasm]. Guanine transport via diffusion (extracellular to periplasm), no gene assigned.
- Guanidinoacetate [extracellular space] <-> Guanidinoacetate [periplasm]. Guanidinoacetate transport via diffusion  extracellular to periplasm, no gene assigned.
- Delta Guanidinovaleric acid [extracellular space] <-> Delta Guanidinovaleric acid [periplasm]. Guanidinovaleric acid transport via diffusion  extracellular to periplasm, no gene assigned.
- 3 Hydroxy 4 acetylthiobutanoic acid [periplasm] <-> 3 Hydroxy 4 acetylthiobutanoic acid [extracellular space]. S 3 Hydroxyacetylthio acid transport diffusion C40  extracellularperiplasm, no gene assigned.
- Bicarbonate [extracellular space] <-> Bicarbonate [periplasm]. Bicarbonate transport via diffusion (extracellular to periplasm), no gene assigned.
- L-Homocysteine [extracellular space] <-> L-Homocysteine [periplasm]. Homocysteine transport  extracellular, no gene assigned.
- Hexadecanoate (n-C16:0) [extracellular space] -> Hexadecanoate (n-C16:0) [periplasm]. Hexadecanoate transport via facilitated irreversible diffusion (extracellular to periplasm), no gene assigned.
- Hexadecenoate (n-C16:1) [extracellular space] -> Hexadecenoate (n-C16:1) [periplasm]. Hexadecenoate transport via facilitated irreversible diffusion (extracellular to periplasm), no gene assigned.
- Homogentisate [extracellular space] <-> Homogentisate [periplasm]. Homogentisate transport via diffusion  extracellular to periplasm, no gene assigned.
- L histidinylglycine [extracellular space] <-> L histidinylglycine [periplasm]. L Histidinylglycine transport via diffusion  extracellular to periplasm, no gene assigned.
- L histidinylhistidine [extracellular space] <-> L histidinylhistidine [periplasm]. L Histidinylhistidine transport via diffusion  extracellular to periplasm, no gene assigned.
- 4-Hydroxyphenylacetate [extracellular space] <-> 4-Hydroxyphenylacetate [periplasm]. 4-hydroxyphenylacetate transport via diffusion (extracellular to periplasm), no gene assigned.
- Heptanoate [extracellular space] -> Heptanoate [periplasm]. Heptanoate transport via diffusion  extracellular to periplasm, no gene assigned.
- Isobutyrate [extracellular space] <-> Isobutyrate [periplasm]. Isobutyrate transport via diffusion (extracellular to periplasm), no gene assigned.
- Indole 3 acetate [periplasm] <-> Indole 3 acetate [extracellular space]. Indole 3 acetate transport  exterior, no gene assigned.
- Inosine [extracellular space] <-> Inosine [periplasm]. Inosine transport via diffusion (extracellular to periplasm), no gene assigned.
- L-Cysteate [extracellular space] <-> L-Cysteate [periplasm]. L-cysteate transport via ABC system  (extracellular to periplasm), no gene assigned.
- Leucylleucine [extracellular space] <-> Leucylleucine [periplasm]. Leucylleucine transport via diffusion  extracellular to periplasm, no gene assigned.
- Linoleic acid (all cis C18:2) n-6 [extracellular space] -> Linoleic acid (all cis C18:2) n-6 [periplasm]. Linoleic acid  n C182  transport periplasm, no gene assigned.
- Maltohexaose [extracellular space] -> Maltohexaose [periplasm]. Maltohexaose transport via diffusion (extracellular to periplasm) irreversible, no gene assigned.
- Maltopentaose [extracellular space] -> Maltopentaose [periplasm]. MaltopentaoseMaltotriose transport via diffusion (extracellular to periplasm) irreversible, no gene assigned.
- Maltotriose [extracellular space] -> Maltotriose [periplasm]. Maltotriose transport via diffusion (extracellular to periplasm) irreversible, no gene assigned.
- Maltotetraose [extracellular space] -> Maltotetraose [periplasm]. MaltotetraoseMaltotriose transport via diffusion (extracellular to periplasm) irreversible, no gene assigned.
- Maltose [extracellular space] -> Maltose [periplasm]. MaltoseMaltotriose transport via diffusion (extracellular to periplasm) irreversible, no gene assigned.
- 5-Methylcytosine [extracellular space] <-> 5-Methylcytosine [periplasm]. Cytosine transport in via diffusion, no gene assigned.
- Methylphosphonic acid [extracellular space] <-> Methylphosphonic acid [periplasm]. Methylphosphonic acid transport via diffusion (extracellular to periplasm), no gene assigned.
- 1-O-methyl-Beta-D-glucuronate [extracellular space] <-> 1-O-methyl-Beta-D-glucuronate [periplasm]. 1-O-methyl-Beta-D-glucuronate via diffusion (extracellular), no gene assigned.
- Myo-Inositol hexakisphosphate [extracellular space] -> Myo-Inositol hexakisphosphate [periplasm]. Myo-inositol phosphate transport via diffusion (extracellular to periplasm), no gene assigned.
- M-Xylene [extracellular space] <-> M-Xylene [periplasm]. M xylene  outer membrane porin transport, no gene assigned.
- Nitrogen [extracellular space] <-> Nitrogen [periplasm]. Nitrogen exchange, diffusion (extra-organism to periplasm), no gene assigned.
- N-Carbamoylputrescine [extracellular space] <-> N-Carbamoylputrescine [periplasm]. Carbamoylputrescine transport via diffusion  extracellular to periplasm, no gene assigned.
- Nonanoate [extracellular space] -> Nonanoate [periplasm]. Nonanoate transport via diffusion  extracellular to periplasm, no gene assigned.
- 2-Oxoarginine [extracellular space] <-> 2-Oxoarginine [periplasm]. Oxo arginine transport via diffusion  extracellular to periplasm, no gene assigned.
- Octadecanoate (n-C18:0) [extracellular space] -> Octadecanoate (n-C18:0) [periplasm]. Octadecanoate transport via facilitated irreversible diffusion (extracellular to periplasm), no gene assigned.
- Octadecenoate (n-C18:1) [extracellular space] -> Octadecenoate (n-C18:1) [periplasm]. Octadecenoate (n-C18:1) transport via facilitated irreversible diffusion (extracellular to periplasm), no gene assigned.
- Oxalate [extracellular space] <-> Oxalate [periplasm]. Oxalate:Formate antiporter (extracellular to periplasm), no gene assigned.
- Phenylethyl alcohol [extracellular space] <-> Phenylethyl alcohol [periplasm]. Phenylethanol transport difusion, no gene assigned.
- Pentanesulfonate [extracellular space] <-> Pentanesulfonate [periplasm]. Pentasulfonate transport via diffusion  extracellular to periplasm, no gene assigned.
- 10 Phenyldecanoic acid [extracellular space] -> 10 Phenyldecanoic acid [periplasm]. 1  Phenyldecanoic acid transport via diffusion  extracellular to periplasm, no gene assigned.
- 7 Phenylheptanoic acid [extracellular space] -> 7 Phenylheptanoic acid [periplasm]. 7 Phenylheptanoic acid transport via diffusion  extracellular to periplasm, no gene assigned.
- 6 Phenylhexanoic acid [extracellular space] -> 6 Phenylhexanoic acid [periplasm]. 6 Phenylhexanoic transport via diffusion  extracellular to periplasm, no gene assigned.
- 9 Phenylnonanoic acid [extracellular space] -> 9 Phenylnonanoic acid [periplasm]. 9 Phenylnonanoic acid transport via diffusion  extracellular to periplasm, no gene assigned.
- 8 Phenyloctanoic acid [extracellular space] -> 8 Phenyloctanoic acid [periplasm]. 8 Phenyloctanoic acid transport via diffusion  extracellular to periplasm, no gene assigned.
- 5 phenylvaleric acid [extracellular space] -> 5 phenylvaleric acid [periplasm]. 5 Phenylvaleric acid transport via diffusion  extracellular to periplasm, no gene assigned.
- Phenylpyruvate [extracellular space] <-> Phenylpyruvate [periplasm]. Phenyl pyruvate transport ex    pp, no gene assigned.
- Diphosphate [extracellular space] <-> Diphosphate [periplasm]. Diphosphate transporter  periplasm, no gene assigned.
- 1-Propanol [extracellular space] <-> 1-Propanol [periplasm]. Propanol transport via diffusion (extracellular to periplasm), no gene assigned.
- Pentanoate [extracellular space] <-> Pentanoate [periplasm]. Pentanoate transport via diffusion (extracellular to periplasm), no gene assigned.
- Petroselaidic acid [extracellular space] -> Petroselaidic acid [periplasm]. 6E  Octadec 6 enoic acid transport via facilitated irreversible diffusion  extracellular to periplasm, no gene assigned.
- P-methyltoluene [extracellular space] <-> P-methyltoluene [periplasm]. P xylene  outer membrane porin transport, no gene assigned.
- 3 hydroxydecanoic acid [periplasm] <-> 3 hydroxydecanoic acid [extracellular space]. R 3 Hydroxy acid transport diffusion C100  extracellular to periplasm, no gene assigned.
- 3 Hydroxy 4Z decenic acid [periplasm] <-> 3 Hydroxy 4Z decenic acid [extracellular space]. R 3 Hydroxy acid transport diffusion C101  extracellular to periplasm, no gene assigned.
- 3 Hydroxydodecanoic acid [periplasm] <-> 3 Hydroxydodecanoic acid [extracellular space]. R 3 Hydroxy acid transport diffusion C120  extracellular to periplasm, no gene assigned.
- 3 Hydroxydodecanoic 6 en acid [periplasm] <-> 3 Hydroxydodecanoic 6 en acid [extracellular space]. R 3 Hydroxy acid transport diffusion C121d6  extracellular to periplasm, no gene assigned.
- 3 Hydroxydodecanoic 5 en acid [periplasm] <-> 3 Hydroxydodecanoic 5 en acid [extracellular space]. R 3 Hydroxy acid transport diffusion C121  extracellularperiplasm, no gene assigned.
- 3 Hydroxytetradecanoic acid [periplasm] <-> 3 Hydroxytetradecanoic acid [extracellular space]. R 3 Hydroxy acid transport diffusion C140  extracellularperiplasm, no gene assigned.
- 3 hydroxy 5Z tetradecenic acid [periplasm] <-> 3 hydroxy 5Z tetradecenic acid [extracellular space]. R 3 Hydroxy acid transport diffusion C141d5 extracellularperiplasm, no gene assigned.
- 3 hydroxy cis myristol 7 en [periplasm] <-> 3 hydroxy cis myristol 7 en [extracellular space]. R 3 Hydroxy acid transport diffusion C141  extracellularperiplasm, no gene assigned.
- 3 hydroxy 5Z 8Z tetradecedienic acid [periplasm] <-> 3 hydroxy 5Z 8Z tetradecedienic acid [extracellular space]. R 3 Hydroxy acid transport diffusion C142  extracellularperiplasm, no gene assigned.
- 3 Hydroxyhexadecanoic acid [periplasm] <-> 3 Hydroxyhexadecanoic acid [extracellular space]. R 3 Hydroxy acid transport diffusion C160  extracellularperiplasm, no gene assigned.
- (R)-3-Hydroxybutanoate [periplasm] <-> (R)-3-Hydroxybutanoate [extracellular space]. R 3 Hydroxy acid transport diffusion C40  extracellular to periplasm, no gene assigned.
- 3 Hydroxypentanoic acid [periplasm] <-> 3 Hydroxypentanoic acid [extracellular space]. R 3 Hydroxy acid transport diffusion C50  extracellular to periplasm, no gene assigned.
- 3 hydroxyhexanoic acid [periplasm] <-> 3 hydroxyhexanoic acid [extracellular space]. R 3 Hydroxy acid transport diffusion C60  extracellular to periplasm, no gene assigned.
- 3 hydroxyheptanoic acid [periplasm] <-> 3 hydroxyheptanoic acid [extracellular space]. R 3 Hydroxy acid transport diffusion C70  extracellular to periplasm, no gene assigned.
- 3 hydroxyoctanoic acid [periplasm] <-> 3 hydroxyoctanoic acid [extracellular space]. R 3 Hydroxy acid transport diffusion C80  extracellular to periplasm, no gene assigned.
- 3 hydroxynonanoic acid [periplasm] <-> 3 hydroxynonanoic acid [extracellular space]. R 3 Hydroxy acid transport diffusion C90  extracellular to periplasm, no gene assigned.
- 3 Hydroxy 10 phenyldecanoic acid [periplasm] <-> 3 Hydroxy 10 phenyldecanoic acid [extracellular space]. R 3 Hydroxyphenyl acid transport diffusion C100  extracellularperiplasm, no gene assigned.
- 3 Hydroxyphenylbutanoic acid [periplasm] <-> 3 Hydroxyphenylbutanoic acid [extracellular space]. R 3 Hydroxyphenyl acid transport diffusion C40  extracellularperiplasm, no gene assigned.
- 3 Hydroxy 5 phenylpentanoic acic [periplasm] <-> 3 Hydroxy 5 phenylpentanoic acic [extracellular space]. R 3 Hydroxyphenyl acid transport diffusion C50  extracellularperiplasm, no gene assigned.
- 3 Hydroxy 6 phenylhexanoic acid [periplasm] <-> 3 Hydroxy 6 phenylhexanoic acid [extracellular space]. R 3 Hydroxyphenyl acid transport diffusion C60  extracellularperiplasm, no gene assigned.
- 3 Hydroxy 7 phenylheptanoic acid [periplasm] <-> 3 Hydroxy 7 phenylheptanoic acid [extracellular space]. R 3 Hydroxyphenyl acid transport diffusion C70  extracellularperiplasm, no gene assigned.
- 3 Hydroxy 8 phenyloctanoic acid [periplasm] <-> 3 Hydroxy 8 phenyloctanoic acid [extracellular space]. R 3 Hydroxyphenyl acid transport diffusion C80  extracellularperiplasm, no gene assigned.
- 3 Hydroxy 9 phenylnonanoic acid [periplasm] <-> 3 Hydroxy 9 phenylnonanoic acid [extracellular space]. R 3 Hydroxyphenyl acid transport diffusion C90  extracellularperiplasm, no gene assigned.
- 3 Hydroxy 4 acetylthiobutanoic acid [periplasm] <-> 3 Hydroxy 4 acetylthiobutanoic acid [extracellular space]. R 3 Hydroxyacetylthio acid transport diffusion C40  extracellularperiplasm, no gene assigned.
- 3 Hydroxy 6acetylthiohexanoic acid [periplasm] <-> 3 Hydroxy 6acetylthiohexanoic acid [extracellular space]. R 3 Hydroxyacetylthio acid transport diffusion C60  extracellularperiplasm, no gene assigned.
- H+ [periplasm] + Salmochelin-S4-Fe-III [extracellular space] -> H+ [cytosol] + Salmochelin-S4-Fe-III [periplasm]. Salmochelin S4 Fe III transport via ton system extracellular, no gene assigned.
- H+ [periplasm] + Siroheme [extracellular space] -> H+ [cytosol] + Siroheme [periplasm]. Siroheme ton dependend transport system  extracellular to periplasm, no gene assigned.
- Trans 4 Hydroxycinnamate [extracellular space] <-> Trans 4 Hydroxycinnamate [periplasm]. T4HCINNM transport via diffusion  extracellular to periplasm, no gene assigned.
- 2 4 6 Trinitrotoluene [extracellular space] -> 2 4 6 Trinitrotoluene [periplasm]. Trinitrotoluene transport via diffusion  extracellular to periplasm  irreversible, no gene assigned.
- Toluene [extracellular space] <-> Toluene [periplasm]. Toluene  outer membrane porin transport, no gene assigned.
- Tetradecanoate (n-C14:0) [extracellular space] -> Tetradecanoate (n-C14:0) [periplasm]. Tetradecanoate transport via facilitated irreversible diffusion (extracellular to periplasm), no gene assigned.
- Tetradecenoate (n-C14:1) [extracellular space] -> Tetradecenoate (n-C14:1) [periplasm]. Tetradecenoate transport via facilitated irreversible diffusion (extracellular to periplasm), no gene assigned.
- H+ [periplasm] + Tetracycline [periplasm] -> H+ [cytosol] + Tetracycline [extracellular space]. Tetracycline transport via TolC system, no gene assigned.
- Uridine [extracellular space] <-> Uridine [periplasm]. Uridine transport via diffusion (extracellular to periplasm), no gene assigned.
- Vaccenic acid [extracellular space] -> Vaccenic acid [periplasm]. Vacenic acid  transport via  extracellular to periplasm, no gene assigned.
- Vanillin [extracellular space] <-> Vanillin [periplasm]. Vanillin transport via diffusion  extracellular to periplasm, no gene assigned.
- Vanillate [extracellular space] <-> Vanillate [periplasm]. Vanillate transport via diffusion  extracellular to periplasm, no gene assigned.
- Novobiocin [extracellular space] <-> Novobiocin [periplasm]. Novobiocin transport via diffusion (extracellular to periplasm), no gene assigned.
- H+ [periplasm] + Novobiocin [periplasm] -> H+ [cytosol] + Novobiocin [extracellular space]. Novobiocin transport via TolC system, no gene assigned.
- Protoheme [periplasm] -> Protoheme [extracellular space]. Protoheme transport irreversible out via diffusion (periplasm to extracellular), no gene assigned.
- H+ [periplasm] + Protoheme [extracellular space] -> H+ [cytosol] + Protoheme [periplasm]. Heme ton dependend transport system  extracellular to periplasm, no gene assigned.